EMBL GEMs Klebsiella aerogenes KCTC 2190, a genome-scale metabolic model of Klebsiella aerogenes KCTC 2190: subsystems with one or two reactions
The model file names no subsystems; reactions are grouped by the subsystem or pathway that their identifiers have in BiGG, VMH, KEGG or MetaCyc, so a group may be only a fragment of its pathway.

Benzoate degradation
1. 3-oxoadipyl-CoA thiolase (3OXCOAT), EC 2.3.1.174
   CoA + 3-Oxoadipyl-CoA → Acetyl-CoA + Succinyl-CoA  (cytosol)
   Genes: YP_004590663.1 or YP_004593695.1 or YP_004593822.1

Urea cycle and metabolism of amino groups
1. 4-Aminobutyraldehyde:NAD+ oxidoreductase (4ABUTD), EC 1.2.1.3
   4-Aminobutanal + H2O + NADP+ → 4-Aminobutanoate + 2 H+ + NADPH  (cytosol)
   Genes: YP_004590415.1

Carbohydrate Metabolism
1. Acetolactate decarboxylase (ACLDC), EC 4.1.1.5
   (S)-2-Acetolactate + H+ → CO2 + R Acetoin  (cytosol)
   Genes: YP_004593690.1

Fatty Acid Degradation
1. Acyl-CoA dehydrogenase (butanoyl-CoA) (ACOAD1), EC 1.3.99.2
   Crotonoyl-CoA + H+ + NADH → Butanoyl-CoA + NAD+  (cytosol)
   Genes: YP_004593639.1
2. Acyl-CoA dehydrogenase (hexanoyl-CoA) (ACOAD2), EC 1.3.1.44
   H+ + Trans-Hex-2-enoyl-CoA + NADH → Hexanoyl-CoA (n-C6:0CoA) + NAD+  (cytosol)
   Genes: YP_004592567.1 or YP_004593639.1

Amino acids and related molecules
1. Acetylornithine deacetylase (ACODA_1), EC 3.5.1.14, 3.5.1.16
   N2-Acetyl-L-ornithine + H2O → Acetate + L Ornithine  (cytosol)
   Genes: YP_004593726.1
2. Ornithine carbamoyltransferase (OCBT_1), EC 2.1.3.3
   Carbamoyl phosphate + L Ornithine ⇌ L-Citrulline + H+ + Phosphate  (cytosol)
   Genes: YP_004593728.1

Vitamins and Cofactor Biosynthesis
1. Acyl Carrier Protein Synthase (ACPS), EC 3.6.1.-
   CoA + H2O → 2 H+ + Pantetheine 4'-phosphate + Adenosine 3',5'-bisphosphate  (cytosol)
   Genes: YP_004594695.1

Propanoate metabolism
1. Acetyl-CoA synthase (propionate) (ACS2), EC 6.2.1.17
   ATP + CoA + Propionate (n-C3:0) → AMP + Propanoyl-CoA + Diphosphate  (cytosol)
   Genes: YP_004591328.1

Redox Metabolism
1. Aldehyde dehydrogenase  formaldehyde  NAD (ALDD1), EC 1.2.1.46
   Formaldehyde + H2O + NAD+ → Formate + 2 H+ + NADH  (cytosol)
   Genes: YP_004591538.1 or YP_004592876.1

Urea cycle/amino group metabolism
1. Arginase (ARGN), EC 3.5.3.1
   L-Arginine + H2O → Ornithine + Urea  (cytosol)
   Genes: YP_004594111.1

ARG transport
1. Arginine/ornithine antiporter (ARGORNt7)
   Ornithine [cytosol] + L-Arginine [extracellular space] ⇌ L-Arginine [cytosol] + Ornithine [extracellular space]
   Genes: YP_004593807.1

Glycine, serine and threonine metabolism
1. Betaine-aldehyde dehydrogenase (BETALDHx), EC 1.2.1.8
   Betaine aldehyde + H2O + NAD+ → Glycine betaine + 2 H+ + NADH  (cytosol)
   Genes: YP_004590813.1 or YP_004590895.1 or YP_004592897.1
2. L-cysteine (CYS), EC 4.2.1.22
   Hydrogen sulfide + L-Serine → L-Cysteine + H2O  (cytosol)
   Genes: YP_004593955.1

Alternate Carbon and Nitrogen source, Amines and Polyamines Metabolism
1. Betaine-aldehyde dehydrogenase (BETALDHy), EC 1.2.1.8
   Betaine aldehyde + H2O + NADP+ → Glycine betaine + 2 H+ + NADPH  (cytosol)
   Genes: YP_004590813.1 or YP_004590895.1 or YP_004592897.1
2. CHOLINE-SULFATASE-RXN (CHOLSH), EC 3.1.6.6
   H2O + Choline sulfate → Choline + H+ + Sulfate  (cytosol)
   Genes: YP_004595003.1

Starch and sucrose metabolism
1. Beta-glucosidase (BGLA), EC 3.2.1.74
   H2O + Cellobiose → 2 D-Glucose  (cytosol)
   Genes: YP_004594458.1
2. Beta-fructofuranosidase (FFSD1r)
   H2O + Alpha,alpha'-Trehalose 6-phosphate → D-Fructose + D-Glucose 6-phosphate  (cytosol)
   Genes: YP_004591591.1

Aromatic Compounds Degradation, Toluene Pathway
1. Catechol 2 3 dioxygenase (CAT23DOX), EC 1.13.11.2
   O2 + Catechol → 2-Hydroxymuconate semialdehyde  (cytosol)
2. 2 hydroxymuconic semi aldehyde (HMSH), EC 3.7.1.9
   H2O + 2-Hydroxymuconate semialdehyde → Formate + 2 H+ + 2-Oxopent-4-enoate  (cytosol)
   Genes: YP_004594209.1

Cellulose Metabolism
1. Cellobiose phosphorylase (CEPA), EC 2.4.1.20
   Phosphate + Cellobiose ⇌ D-Glucose 1-phosphate + D-Glucose  (cytosol)
   Genes: YP_004594375.1

Other Amino Acid Metabolism
1. Choline dehydrogenase (CHOLD), EC 1.1.1.1
   Choline + NAD+ → Betaine aldehyde + H+ + NADH  (cytosol)
   Genes: YP_004591437.1 or YP_004592896.1 or YP_004593569.1
2. D amino acid oxidase (DALAOX), EC 1.4.3.3
   D-Alanine + H2O + O2 → Hydrogen peroxide + Ammonium + Pyruvate  (cytosol)
   Genes: YP_004592271.1

Other function
1. Choline dehydrogenase  FAD dependent (CHOLD2), EC 1.1.99.1
   Choline + FAD → Betaine aldehyde + FADH2  (cytosol)
   Genes: YP_004593905.1

Nucleotides
1. Adenylate kinase (CPK1)
   CMP + CTP ⇌ 2 CDP  (cytosol)
   Genes: YP_004592795.1
2. Adenylate kinase (CYTK2_1)
   CTP + DCMP ⇌ CDP + DCDP  (cytosol)
   Genes: YP_004592795.1

Nucleotide Metabolism
1. CTP synthase  NH3 (CTPS1), EC 6.3.4.2
   ATP + Ammonium + UTP → ADP + CTP + 2 H+ + Phosphate  (cytosol)
   Genes: YP_004594536.1

Secondary transporters
1. 2-dehydro-3-deoxy-D-gluconate transport via proton symport, reversible (DDGLCNt2r)
   2-Dehydro-3-deoxy-D-gluconate [extracellular space] + H+ [extracellular space] ⇌ 2-Dehydro-3-deoxy-D-gluconate [cytosol] + H+ [cytosol]
   Genes: YP_004592823.1
2. D sorbitol transport in via proton symport (SBTt2)
   H+ [extracellular space] + D-Sorbitol [extracellular space] → H+ [cytosol] + D-Sorbitol [cytosol]
   Genes: YP_004592466.1

Phenylacetyl-CoA pathway
1. 1,2-Dihydroxy-1,2-dihydrophenylacetyl-CoA Hydratase/Isomerase/Ketothiolase complex (DHPACCOAHIT)
   CoA + 2 H2O + 1,2-Dihydroxy-1,2-dihydrophenylacetyl-CoA → (3S)-3-Hydroxyadipyl-CoA + Acetyl-CoA + H+ + H2  (cytosol)
   Genes: YP_004594280.1 and YP_004594283.1 and YP_004594291.1

Methane metabolism
1. Formate dehydrogenase (FDH), EC 1.2.1.2
   Formate + NAD+ → CO2 + NADH  (cytosol)
   Genes: YP_004591688.1 and YP_004594119.1

Wood Ljungadhl Pathway
1. Formate Dehydrogenase(Ferredoxin dependent) (FDH7)
   CO2 + H+ + Ferredoxin (reduced form 4:2) → Formate + Ferredoxin (oxidized form 4:2)  (cytosol)
   Genes: YP_004593678.1

Iron uptake and metabolism
1. Flavodoxin reductase (NADPH) (FLDR2)
   2 Flavodoxin semi oxidized + NADPH → 2 Flavodoxin reduced + H+ + NADP+  (cytosol)
   Genes: (YP_004590778.1 and YP_004591496.1) or (YP_004591496.1 and YP_004593000.1)

Glycolysis
1. GADktpp, EC 1.1.99.3
   FAD [cytosol] + D-Gluconate [periplasm] ⇌ FADH2 [cytosol] + 2-Dehydro-D-gluconate [periplasm]
   Genes: YP_004593685.1 and YP_004593686.1

Glutathione metabolism
1. Glutathione peridoxase (GTHPi), EC 1.11.1.9
   2 Reduced glutathione + Hydrogen peroxide → Oxidized glutathione + 2 H2O  (cytosol)
   Genes: YP_004593598.1

Tyrosine metabolism
1. 2-hydroxyhepta-2,4-diene-1,7-dioate isomerase (HHDDI)
   2-Hydroxyhepta-2-4-dienedioate ⇌ 2-Oxohept-3-ene-1,7-dioate  (cytosol)
   Genes: YP_004591261.1 or YP_004592266.1
2. 2-oxo-hept-3-ene-1,7-dioate hydratase (OHEDH), EC 4.2.1.-
   H2O + 2-Oxohept-3-ene-1,7-dioate → 2,4-Dihydroxyhept-2-enedioate  (cytosol)
   Genes: YP_004592262.1

Central Metabolism
1. Inositol 2-dehydrogenase (INS2D), EC 1.1.1.18
   Myo-Inositol + NAD+ → H+ + NADH + 2-Inosose  (cytosol)
   Genes: YP_004592161.1
2. 3-oxoacid CoA-transferase (Succinyl-CoA: acetoacetate) (OCOAT1), EC 2.8.3.5
   Acetoacetate + Succinyl-CoA → Acetoacetyl-CoA + Succinate  (cytosol)
   Genes: YP_004593697.1

Polyprenyl Metabolism
1. 2C-methyl-D-erythritol 2,4 cyclodiphosphate dehydratase (MECDPDH)
   2-C-methyl-D-erythritol 2,4-cyclodiphosphate + H+ → 1-hydroxy-2-methyl-2-(E)-butenyl 4-diphosphate + H2O  (cytosol)
   Genes: YP_004590359.1

Inositol phosphate metabolism
1. Myo Inositol 1 phosphate synthase (MI1PS), EC 5.5.1.4
   D-Glucose 6-phosphate → 1D-myo-Inositol 1-phosphate  (cytosol)

Inositol Metabolism
1. Methylmalonate-semialdehyde dehydrogenase (malonic semialdehyde) (MMSAD3), EC 1.2.1.27
   CoA + Malonate semialdehyde + NAD+ → Acetyl-CoA + CO2 + NADH  (cytosol)
   Genes: YP_004592156.1

Oxidoreduction of electron transfer metabolites
1. NADH dehydrogenase (ubiquinone-8 & 3.5 protons) (NADH6), EC 1.6.5.3
   4.5 H+ [cytosol] + NADH [cytosol] + Ubiquinone-8 [cytosol] → NAD+ [cytosol] + Ubiquinol-8 [cytosol] + 3.5 H+ [extracellular space]
   Genes: YP_004595046.1 and YP_004595047.1 and YP_004595048.1 and YP_004595049.1 and YP_004595050.1 and YP_004595051.1 and YP_004595052.1 and YP_004595053.1 and YP_004595054.1 and YP_004595055.1 and YP_004595056.1 and YP_004595057.1 and YP_004595058.1
2. Succinyl-coA reductase (NADPH) (SSCOARy), EC 1.2.1.76
   H+ + NADPH + Succinyl-CoA ⇌ CoA + NADP+ + Succinic semialdehyde  (cytosol)
   Genes: YP_004593366.1

Other
1. Ammomnium proton dissociation (NH3c)
   H+ + Ammonia ⇌ Ammonium  (cytosol)
   Genes: none (spontaneous)

Biomass and maintenance functions
1. Nucleoside-triphosphatase (ATP) (NTP1), EC 3.6.4.9
   ATP + H2O → ADP + H+ + Phosphate  (cytosol)
   Genes: YP_004590370.1 or YP_004591073.1 or YP_004592050.1 or YP_004592341.1
2. ATP maintenance requirement (ATPM), EC 3.6.1.15, 3.6.1.3, 3.6.1.5
   ATP + H2O → ADP + H+ + Phosphate  (cytosol)
   Genes: none (spontaneous)

Nitrite metabolism
1. NTRARz
   Nitrate + Reduced thioredoxin → H2O + Nitrite + Oxidized thioredoxin  (cytosol)
   Genes: YP_004592689.1

ORN transport
1. Ornithine transport via ABC system (ORNabc), EC 3.6.3.21
   ATP [cytosol] + H2O [cytosol] + Ornithine [extracellular space] → ADP [cytosol] + H+ [cytosol] + Ornithine [cytosol] + Phosphate [cytosol]
   Genes: YP_004595077.1 and YP_004595078.1 and YP_004595079.1 and YP_004595081.1

Amino Acid Metabolism
1. Ornithine transacetylase (ORNTAC), EC 2.3.1.35
   N2-Acetyl-L-ornithine + L-Glutamate ⇌ N-Acetyl-L-glutamate + Ornithine  (cytosol)
   Genes: YP_004593654.1
2. Phosphoserine:homoserine phosphotransferase (STPT1)
   L-Homoserine + O-Phospho-L-serine → O-Phospho-L-homoserine + L-Serine  (cytosol)
   Genes: YP_004591250.1

Phenylalanine metabolism
1. Phenylacetyl-CoA oxygenase/reductase (PHACOAOR)
   H2 + O2 + Phenylacetyl-CoA → 1,2-Dihydroxy-1,2-dihydrophenylacetyl-CoA  (cytosol)
   Genes: (YP_004594286.1 and YP_004594287.1 and YP_004594288.1 and YP_004594289.1 and YP_004594290.1) or (YP_004594927.1 and YP_004594928.1 and YP_004594929.1 and YP_004594930.1 and YP_004594931.1)

Respiration
1. Polyphosphate kinase (PPK2r)
   ATP + Diphosphate → ADP + Inorganic triphosphate  (cytosol)
   Genes: YP_004590341.1 or YP_004594154.1
2. Polyphosphate kinase (PPKr)
   ATP + Phosphate → ADP + Diphosphate  (cytosol)
   Genes: YP_004590341.1 or YP_004594154.1

Vitamin B6 metabolism
1. Pyridoxine oxidase (PYDXNO), EC 1.4.3.5
   O2 + Pyridoxine → Hydrogen peroxide + Pyridoxal  (cytosol)
   Genes: YP_004592055.1

Raffinose Metabolism
1. Raffinose hydrolyzing enzyme (RAFH), EC 3.2.1.26
   H2O + Raffinose → D-Fructose + Melibiose  (cytosol)
   Genes: YP_004590658.1 or YP_004594839.1

Alternate Carbon source
1. Raffinose hydrolase (RAFHpp), EC 3.2.1.26
   H2O + Raffinose → D-Fructose + Melibiose  (periplasm)
   Genes: YP_004590658.1 or YP_004594839.1

Alanine, aspartate and glutamate metabolism
1. Serine-pyruvate aminotransferase (SPTc), EC 2.6.1.51
   Pyruvate + L-Serine ⇌ L-Alanine + Hydroxypyruvate  (cytosol)

FUM transport
1. Succinate:fumarate antiporter (SUCFUMt)
   Succinate [cytosol] + Fumarate [extracellular space] ⇌ Fumarate [cytosol] + Succinate [extracellular space]
   Genes: YP_004591830.1 or YP_004592952.1

Cofactor and Prosthetic Group Metabolism
1. Hydrogen peroxide reductase (thioredoxin) (THIORDXi), EC 1.11.1.16
   Hydrogen peroxide + Reduced thioredoxin → 2 H2O + Oxidized thioredoxin  (cytosol)
   Genes: YP_004593598.1 or (YP_004590325.1 and YP_004590414.1) or (YP_004590325.1 and YP_004591760.1) or (YP_004590325.1 and YP_004592809.1)

Thiamine metabolism
1. Thiaminase (TMN), EC 3.5.99.2
   H2O + Thiamin → 4-Amino-5-hydroxymethyl-2-methylpyrimidine + 4-Methyl-5-(2-hydroxyethyl)-thiazole + H+  (cytosol)
   Genes: YP_004594086.1

Tryptophan metabolism
1. Tryptophan transaminase (TRPTA), EC 2.6.1.27
   2-Oxoglutarate + L-Tryptophan ⇌ L-Glutamate + Indolepyruvate  (cytosol)
   Genes: YP_004590295.1 or YP_004590903.1 or YP_004591899.1 or YP_004593143.1 or YP_004594217.1

Nucleotides and nucleic acids
1. Uricase (URIC), EC 1.7.3.3
   2 H2O + O2 + Urate → Allantoin + CO2 + Hydrogen peroxide  (cytosol)
   Genes: YP_004594022.1 and YP_004594026.1 and YP_004594027.1 and YP_004594029.1

Pyrimidine metabolism
1. Uridine kinase (ITP:Uridine) (URIK3), EC 2.7.1.48
   ITP + Uridine → H+ + IDP + UMP  (cytosol)
   Genes: YP_004591219.1